SRR9206025.asm1 (Gibbons-Lab/2021_microbiome_course_data): Starch and sucrose metabolism
Organism: an organism or community that the file does not name
4 reactions and 7 genes.
The model file names no subsystems; reactions are grouped by the subsystem or pathway that their identifiers have in BiGG, VMH, KEGG or MetaCyc, so a group may be only a fragment of its pathway.

1. Beta-glucosidase, EC 3.2.1.21, 3.2.1.74
   Cellobiose + H2O <=> 2 D-Glucose  (cytosol)
   Genes: k141_115_45 or k141_6_5
   KEGG R00306, R06104; MetaNetX MNXR96241

2. Beta-glucoside kinase
   ATP + Cellobiose + H2O => ADP + D-Glucose 6-phosphate + D-Glucose + H+  (cytosol)
   Genes: k141_61_76
   MetaNetX MNXR96243

3. Alpha glucosidase, EC 3.2.1.20
   H2O + Maltose => 2 D-Glucose  (cytosol)
   Genes: k141_116_131 or k141_85_88 or k141_85_94
   KEGG R00028; MetaNetX MNXR101350

4. PGMT_2
   Beta D Glucose 1 phosphate => D-Glucose 6-phosphate  (cytosol)
   Genes: k141_40_210

Genes: k141_115_45, k141_6_5, k141_61_76, k141_116_131, k141_85_88, k141_85_94, k141_40_210